Lahtvee2016 - Automatically generated model for S. cerevisiae - etoh40_1 (BioModels MODEL1511100003): Transport, mitochondrial
Organism: Saccharomyces cerevisiae
45 reactions.

- ADP [cytosol] + ATP [mitochondria] + phosphate [cytosol] + H(+) [cytosol] + H2O [mitochondria] -> ADP [mitochondria] + ATP [cytosol] + phosphate [mitochondria] + H(+) [mitochondria] + H2O [cytosol]. ADP,ATP carrier protein 1, no gene assigned.
- L-glutamate [cytosol] + H(+) [cytosol] <-> L-glutamate [mitochondria] + H(+) [mitochondria]. Mitochondrial aspartate-glutamate transporter AGC1, no gene assigned.
- L-aspartate [cytosol] + H(+) [cytosol] <-> L-aspartate [mitochondria] + H(+) [mitochondria]. Mitochondrial aspartate-glutamate transporter AGC1, no gene assigned.
- carnitinium [mitochondria] + O-acetylcarnitine [cytosol] -> carnitinium [cytosol] + O-acetylcarnitine [mitochondria]. Mitochondrial carnitine carrier, no gene assigned.
- malate [cytosol] + phosphate [mitochondria] <-> malate [mitochondria] + phosphate [cytosol]. Mitochondrial dicarboxylate transporter, no gene assigned.
- malate [cytosol] + citrate [mitochondria] <-> malate [mitochondria] + citrate [cytosol]. Tricarboxylate transport protein, no gene assigned.
- succinate [mitochondria] + malate [cytosol] <-> succinate [cytosol] + malate [mitochondria]. Mitochondrial dicarboxylate transporter, no gene assigned.
- succinate [cytosol] + phosphate [mitochondria] <-> succinate [mitochondria] + phosphate [cytosol]. Mitochondrial dicarboxylate transporter, no gene assigned.
- fumarate [mitochondria] + succinate [cytosol] -> fumarate [cytosol] + succinate [mitochondria]. Succinate/fumarate mitochondrial transporter, no gene assigned.
- FADH2 [mitochondria] + fumarate [cytosol] -> FAD [mitochondria] + succinate [cytosol]. Fumarate reductase (EC 1.3.1.6), no gene assigned.
- isocitrate [mitochondria] + citrate [cytosol] <-> isocitrate [cytosol] + citrate [mitochondria]. Tricarboxylate transport protein, no gene assigned.
- phosphate [cytosol] + H(+) [cytosol] <-> phosphate [mitochondria] + H(+) [mitochondria]. Mitochondrial phosphate carrier protein, no gene assigned.
- oxaloacetate [cytosol] + H(+) [cytosol] -> oxaloacetate [mitochondria] + H(+) [mitochondria]. Mitochondrial oxaloacetate transport protein, no gene assigned.
- L-ornithine [cytosol] + H(+) [mitochondria] <-> L-ornithine [mitochondria] + H(+) [cytosol]. Mitochondrial ornithine carrier protein, no gene assigned.
- O2 [cytosol] <-> O2 [mitochondria]. Transport of O2, mitochondrial, no gene assigned.
- CO2 [cytosol] <-> CO2 [mitochondria]. Transport of CO2, mitochondrial, no gene assigned.
- ethanol [cytosol] <-> ethanol [mitochondria]. Transport of ethanol, mitochondrial, no gene assigned.
- NH3 [cytosol] <-> NH3 [mitochondria]. Transport of NH3, mitochondrial, no gene assigned.
- tetrahydrofolate [mitochondria] <-> tetrahydrofolate [cytosol]. Transport of tetrahydrofolate, mitochondrial, no gene assigned.
- 5,10-methylenetetrahydrofolate [mitochondria] <-> 5,10-methylenetetrahydrofolate [cytosol]. Transport of 5,10-methylenetetrahydrofolate, mitochondrial, no gene assigned.
- L-serine [mitochondria] <-> L-serine [cytosol]. Transport of L-serine, mitochondrial, no gene assigned.
- glycine [mitochondria] <-> glycine [cytosol]. Transport of glycine, mitochondrial, no gene assigned.
- L-proline [mitochondria] <-> L-proline [cytosol]. Transport of L-proline, mitochondrial, no gene assigned.
- acetate [mitochondria] <-> acetate [cytosol]. Transport of acetate, mitochondrial, no gene assigned.
- O-acetylcarnitine [cytosol] -> O-acetylcarnitine [mitochondria]. Transport of O-acetylcarnitine, mitochondrial, no gene assigned.
- carnitinium [mitochondria] -> carnitinium [cytosol]. Transport of carnitine, mitochondrial, no gene assigned.
- L-threonine [mitochondria] <-> L-threonine [cytosol]. Transport of L-threonine, mitochondrial, no gene assigned.
- 2-oxoadipate [mitochondria] -> 2-oxoadipate [cytosol]. Transport of 2-oxoadipate, mitochondrial, no gene assigned.
- 2-isopropylmalate [cytosol] <-> 2-isopropylmalate [mitochondria]. Transport of 2-isopropylmalate, mitochondrial, no gene assigned.
- (R)-lactate [cytosol] + H(+) [cytosol] <-> (R)-lactate [mitochondria] + H(+) [mitochondria]. Transport of (R)-lactate, mitochondrial, no gene assigned.
- pyruvate [cytosol] + H(+) [cytosol] <-> pyruvate [mitochondria] + H(+) [mitochondria]. Transport of pyruvate, mitochondrial, no gene assigned.
- (R)-3-methyl-2-oxobutanoate [cytosol] <-> (R)-3-methyl-2-oxobutanoate [mitochondria]. Transport of (R)-2-oxoisovalerate, mitochondrial, no gene assigned.
- (R)-3-methyl-2-oxobutanoate [cytosol] <-> (R)-3-methyl-2-oxobutanoate [mitochondria]. Transport of 3-methyl-2-oxobutanoate, mitochondrial, no gene assigned.
- 3-methyl-2-oxopentanoate [cytosol] <-> 3-methyl-2-oxopentanoate [mitochondria]. Transport of 3-methyl-2-oxopentanoate, mitochondrial, no gene assigned.
- dihydrofolate [cytosol] <-> dihydrofolate [mitochondria]. Transport of dihydrofolate, mitochondrial, no gene assigned.
- acetyl-[acp] [cytosol] <-> acetyl-[acp] [mitochondria]. Acyl-[acyl-carrier-protein] transporter, mitochondrial, no gene assigned.
- butyryl-[acp] [cytosol] <-> butyryl-[acp] [mitochondria]. Acyl-[acyl-carrier-protein] transporter, mitochondrial, no gene assigned.
- hexanoyl-[acp] [cytosol] <-> hexanoyl-[acp] [mitochondria]. Acyl-[acyl-carrier-protein] transporter, mitochondrial, no gene assigned.
- octanoyl-[acp] [cytosol] <-> octanoyl-[acp] [mitochondria]. Acyl-[acyl-carrier-protein] transporter, mitochondrial, no gene assigned.
- decanoyl-[acp] [cytosol] <-> decanoyl-[acp] [mitochondria]. Acyl-[acyl-carrier-protein] transporter, mitochondrial, no gene assigned.
- dodecanoyl-[acp] [cytosol] <-> dodecanoyl-[acp] [mitochondria]. Acyl-[acyl-carrier-protein] transporter, mitochondrial, no gene assigned.
- tetradecanoyl-[acp] [cytosol] <-> tetradecanoyl-[acp] [mitochondria]. Acyl-[acyl-carrier-protein] transporter, mitochondrial, no gene assigned.
- hexadecanoyl-[acp] [cytosol] <-> hexadecanoyl-[acp] [mitochondria]. Acyl-[acyl-carrier-protein] transporter, mitochondrial, no gene assigned.
- stearoyl-[acp] [mitochondria] <-> stearoyl-[acp] [cytosol]. Acyl-[acyl-carrier-protein] transporter, mitochondrial, no gene assigned.
- H2O [mitochondria] <-> H2O [cytosol]. Transport of H2O, mitochondrial, no gene assigned.